Amino sugar and nucleotide sugar metabolism in Sneathia sanguinegens
Subsystem of 40543.27 (emmamglass/ProbioticsAndWomensHealth), a genome-scale metabolic model of Sneathia sanguinegens. It holds 14 reactions and 15 genes.
The model file names no subsystems; reactions are grouped by the subsystem or pathway that their identifiers have in BiGG, VMH, KEGG or MetaCyc, so a group may be only a fragment of its pathway.
Gene identifiers with a prefix, such as sns:VC03_04720, appear to be sequence matches in KEGG and can belong to other species.

- Chitobiose + H2O ⇌ 2 N-Acetyl-beta-D-glucosamine in the cytosol. chitobiose N-acetylglucosaminohydrolase (EC 3.2.1.52), encoded by sns:VC03_04720 or lby:Lbys_2580.
- N-Acetyl-beta-D-glucosamine + Protein N-pros-phosphohistidine ⇌ N-Acetyl-D-glucosamine 6-phosphate + Protein histidine in the cytosol. Protein-N(pai)-phosphohistidine:sugar N(pai)-phosphotransferase (EC 2.7.1.69), encoded by rgn:RGna_10640.
- 2-acetamido-3-O-[(1R)-1-carboxylatoethyl]-2-deoxy-6-O-phosphonato-beta-D-glucopyranose + H2O ⇌ N-Acetyl-D-glucosamine 6-phosphate + D-Lactate in the cytosol. N-Acetylmuramate 6-Phosphate Hydro-Lyase (N-Acetyl-D-Glucosamine 6-Phosphate Forming) (EC 4.2.1.126), encoded by lgo:JCM16774_0736.
- N-Acetyl-D-glucosamine 6-phosphate ⇌ N-Acetylmannosamine 6-phosphate in the cytosol. N-Acetyl-D-glucosamine 6-phosphate 2-epimerase (EC 5.1.3.9), encoded by smf:Smon_1049.
- H2O + N-Acetyl-D-glucosamine 6-phosphate ⇌ Acetate + D-Glucosamine phosphate in the cytosol. N-Acetyl-D-glucosamine-6-phosphate amidohydrolase (EC 3.5.1.25), encoded by sns:VC03_01200.
- D-Glucosamine phosphate ⇌ D-Glucosamine1-phosphate in the cytosol. Phosphoglucosamine Mutase (EC 5.4.2.10), encoded by sns:VC03_01420.
- D-Glucosamine1-phosphate + Acetyl-CoA → CoA + H+ + N-Acetyl-D-glucosamine1-phosphate in the cytosol. Glucosamine-1-Phosphate N-Acetyltransferase (EC 2.3.1.157), encoded by sns:VC03_02405.
- N-Acetyl-D-glucosamine1-phosphate + UTP ⇌ PPi + UDP-N-acetylglucosamine in the cytosol. Udp-N-Acetylglucosamine Diphosphorylase (EC 2.7.7.23), encoded by sns:VC03_02405.
- UDP-N-acetylglucosamine + Phosphoenolpyruvate → UDP-N-acetylglucosamine enolpyruvate + Phosphate in the cytosol. Phosphoenolpyruvate:Udp-N-Acetyl-D-Glucosamine 1-Carboxyvinyl-Transferase (EC 2.5.1.7), encoded by jme:EEW87_008275 or jli:EXU32_07655 or sns:VC03_05105.
- UDP-MurNAc + NADP ⇌ NADPH + H+ + UDP-N-acetylglucosamine enolpyruvate in the cytosol. UDP-N-acetylmuramate:NADP+ oxidoreductase (EC 1.1.1.158, 1.3.1.98), encoded by sns:VC03_00710.
- UDP-MurNAc + NAD ⇌ NADH + H+ + UDP-N-acetylglucosamine enolpyruvate in the cytosol. UDP-N-acetylmuramate:NADP+ oxidoreductase (EC 1.1.1.158, 1.3.1.98), encoded by sns:VC03_00710.
- H2O + D-Glucosamine phosphate ⇌ NH3 + 6-O-phosphonato-beta-D-fructofuranose in the cytosol. D-Glucosamine-6-Phosphate Aminohydrolase (Ketol Isomerizing) (EC 3.5.99.6), encoded by sns:VC03_00255.
- N-Acetylmuramate + Protein N-pros-phosphohistidine ⇌ Protein histidine + 2-acetamido-3-O-[(1R)-1-carboxylatoethyl]-2-deoxy-6-O-phosphonato-beta-D-glucopyranose in the cytosol. Protein-N(pai)-phosphohistidine:sugar N(pai)-phosphotransferase (EC 2.7.1.69), encoded by sns:VC03_04340.
- 5-acetamido-3,5-dideoxy-D-glycero-beta-D-galacto-non-2-ulopyranosonate ⇌ N-Acetyl-D-mannosamine + Pyruvate in the cytosol. N-Acetylneuraminate pyruvate-lyase (N-acetyl-D-mannosamine-forming) (EC 4.1.3.3), encoded by smf:Smon_1047.

Genes: lgo:JCM16774_0736, sns:VC03_04720, lby:Lbys_2580, smf:Smon_1047, sns:VC03_04340, sns:VC03_02405, jme:EEW87_008275, jli:EXU32_07655, sns:VC03_05105, smf:Smon_1049, sns:VC03_00710, sns:VC03_01420, rgn:RGna_10640, sns:VC03_01200, sns:VC03_00255